Methane metabolism in Methyloversatilis universalis FAM5
Subsystem of AGORA2 Methyloversatilis universalis FAM5, a genome-scale metabolic model of Methyloversatilis universalis FAM5, version 2.01. It holds 4 reactions and 6 genes.
Reactions are grouped by the subsystem they have in other AGORA2 strains.

reaction | equation | compartment | EC | gene rule | PMID
5-formyltransferase | Formylmethanofuran + 5,6,7,8-tetrahydromethanopterin + H+ <-> N(5)-formyl-5,6,7,8-tetrahydromethanopterin + Methanofuran | cytoplasm | 2.3.1.101 | g.3.peg.189 | -
5,10-Methenyltetrahydromethanopterin 10-hydrolase (decyclizing) | H2O + 5,10-Methenyl-5,6,7,8-tetrahydromethanopterin <-> N(5)-formyl-5,6,7,8-tetrahydromethanopterin + H+ | cytoplasm | 3.5.4.27 | g.3.peg.345 | -
Formylmethanofuran:(NAD) oxidoreductase | Formylmethanofuran + H2O + NAD+ <-> CO2 + Methanofuran + NADH | cytoplasm | 1.2.99.5 | g.3.peg.240 | -
5,10-Methylenetetrahydromethanopterin:coenzyme-F420 oxidoreductase | Coenzyme F420 + H+ + 5,10-Methylenetetrahydromethanopterin <-> Reduced coenzyme F420 + 5,10-Methenyl-5,6,7,8-tetrahydromethanopterin | cytoplasm | 1.5.98.1 | g.3.peg.957 or g.3.peg.645 or g.3.peg.3240 or g.3.peg.645 or g.3.peg.957 or g.3.peg.3240 | -

Genes: g.3.peg.189, g.3.peg.240, g.3.peg.957, g.3.peg.645, g.3.peg.3240, g.3.peg.345